Genome-scale metabolic model for hepatocytes, iHepatocytes2322 (SysBioChalmers/EnzymeConstrained_humanModels): Arachidonic acid metabolism
Organism: an organism or community that the file does not name
117 reactions and 88 genes.

1. HMR_0931, EC 1.14.14.1
   arachidonate + H+ + NADPH + O2 -> 7-HETE + H2O + NADP+  (cytosol)
   Genes: CYP3A43 or CYP2D6 or CYP3A5 or CYP2C18 or CYP2E1 or CYP19A1 or CYP1B1 or CYP2C9 or CYP2C8 or CYP1A1 or CYP1A2 or CYP3A4 or CYP3A7 or CYP2C19 or CYP4F11 or CYP4Z1 or CYP4F12 or CYP2B6 or CYP2F1 or CYP2A13 or CYP2A7 or CYP2A6

2. HMR_0932, EC 1.14.14.1
   arachidonate + H+ + NADPH + O2 -> 8-HETE + H2O + NADP+  (cytosol)
   Genes: CYP3A43 or CYP2D6 or CYP3A5 or CYP2C18 or CYP2E1 or CYP19A1 or CYP1B1 or CYP2C9 or CYP2C8 or CYP1A1 or CYP1A2 or CYP3A4 or CYP3A7 or CYP2C19 or CYP4F11 or CYP4Z1 or CYP4F12 or CYP2B6 or CYP2F1 or CYP2A13 or CYP2A7 or CYP2A6

3. HMR_0933, EC 1.14.14.1
   arachidonate + H+ + NADPH + O2 -> 9-HETE + H2O + NADP+  (cytosol)
   Genes: CYP3A43 or CYP2D6 or CYP3A5 or CYP2C18 or CYP2E1 or CYP19A1 or CYP1B1 or CYP2C9 or CYP2C8 or CYP1A1 or CYP1A2 or CYP3A4 or CYP3A7 or CYP2C19 or CYP4F11 or CYP4Z1 or CYP4F12 or CYP2B6 or CYP2F1 or CYP2A13 or CYP2A7 or CYP2A6

4. HMR_0934, EC 1.14.14.1
   arachidonate + H+ + NADPH + O2 -> 10-HETE + H2O + NADP+  (cytosol)
   Genes: CYP3A43 or CYP2D6 or CYP3A5 or CYP2C18 or CYP2E1 or CYP19A1 or CYP1B1 or CYP2C9 or CYP2C8 or CYP1A1 or CYP1A2 or CYP3A4 or CYP3A7 or CYP2C19 or CYP4F11 or CYP4Z1 or CYP4F12 or CYP2B6 or CYP2F1 or CYP2A13 or CYP2A7 or CYP2A6

5. HMR_0935, EC 1.14.14.1
   arachidonate + H+ + NADPH + O2 -> 11-HETE + H2O + NADP+  (cytosol)
   Genes: CYP3A43 or CYP2D6 or CYP3A5 or CYP2C18 or CYP2E1 or CYP19A1 or CYP1B1 or CYP2C9 or CYP2C8 or CYP1A1 or CYP1A2 or CYP3A4 or CYP3A7 or CYP2C19 or CYP4F11 or CYP4Z1 or CYP4F12 or CYP2B6 or CYP2F1 or CYP2A13 or CYP2A7 or CYP2A6

6. HMR_0936, EC 1.14.14.1
   arachidonate + H+ + NADPH + O2 -> 13-HETE + H2O + NADP+  (cytosol)
   Genes: CYP3A43 or CYP2D6 or CYP3A5 or CYP2C18 or CYP2E1 or CYP19A1 or CYP1B1 or CYP2C9 or CYP2C8 or CYP1A1 or CYP1A2 or CYP3A4 or CYP3A7 or CYP2C19 or CYP4F11 or CYP4Z1 or CYP4F12 or CYP2B6 or CYP2F1 or CYP2A13 or CYP2A7 or CYP2A6

7. HMR_0937, EC 1.14.14.1
   arachidonate + H+ + NADPH + O2 -> 16(R)-HETE + H2O + NADP+  (cytosol)
   Genes: CYP3A43 or CYP2D6 or CYP3A5 or CYP2C18 or CYP2E1 or CYP19A1 or CYP1B1 or CYP2C9 or CYP2C8 or CYP1A1 or CYP1A2 or CYP3A4 or CYP3A7 or CYP2C19 or CYP4F11 or CYP4Z1 or CYP4F12 or CYP2B6 or CYP2F1 or CYP2A13 or CYP2A7 or CYP2A6

8. HMR_0938, EC 1.14.14.1
   arachidonate + H+ + NADPH + O2 -> 17-HETE + H2O + NADP+  (cytosol)
   Genes: CYP3A43 or CYP2D6 or CYP3A5 or CYP2C18 or CYP2E1 or CYP19A1 or CYP1B1 or CYP2C9 or CYP2C8 or CYP1A1 or CYP1A2 or CYP3A4 or CYP3A7 or CYP2C19 or CYP4F11 or CYP4Z1 or CYP4F12 or CYP2B6 or CYP2F1 or CYP2A13 or CYP2A7 or CYP2A6

9. HMR_0939, EC 1.14.14.1
   arachidonate + H+ + NADPH + O2 -> 18-HETE + H2O + NADP+  (cytosol)
   Genes: CYP3A43 or CYP2D6 or CYP3A5 or CYP2C18 or CYP2E1 or CYP19A1 or CYP1B1 or CYP2C9 or CYP2C8 or CYP1A1 or CYP1A2 or CYP3A4 or CYP3A7 or CYP2C19 or CYP4F11 or CYP4Z1 or CYP4F12 or CYP2B6 or CYP2F1 or CYP2A13 or CYP2A7 or CYP2A6

10. HMR_0940, EC 1.14.14.1
   arachidonate + H+ + NADPH + O2 -> 19(S)-HETE + H2O + NADP+  (cytosol)
   Genes: CYP3A43 or CYP2D6 or CYP3A5 or CYP2C18 or CYP2E1 or CYP19A1 or CYP1B1 or CYP2C9 or CYP2C8 or CYP1A1 or CYP1A2 or CYP3A4 or CYP3A7 or CYP2C19 or CYP4F11 or CYP4Z1 or CYP4F12 or CYP2B6 or CYP2F1 or CYP2A13 or CYP2A7 or CYP2A6

11. HMR_0941, EC 1.14.15.3
   arachidonate + H+ + NADPH + O2 -> 20-hydroxy-arachidonate + H2O + NADP+  (cytosol)
   Genes: CYP4A11

12. Unspecific Monooxygenase (HMR_0942), EC 1.14.14.1
   arachidonate + H+ + NADPH + O2 -> 5,6-EET + H2O + NADP+  (cytosol)
   Genes: CYP3A43 or CYP2D6 or CYP3A5 or CYP2C18 or CYP2E1 or CYP19A1 or CYP1B1 or CYP2C9 or CYP2C8 or CYP1A1 or CYP1A2 or CYP3A4 or CYP3A7 or CYP2C19 or CYP4F11 or CYP4Z1 or CYP4F12 or CYP2B6 or CYP2F1 or CYP2A13 or CYP2A7 or CYP2A6

13. HMR_0945, EC 3.3.2.9, 3.3.2.10
   5,6-EET + H2O -> 5,6-DHET  (cytosol)
   Genes: EPHX2 or EPHX1

14. HMR_0943, EC 1.14.14.1
   arachidonate + FADH2 + O2 -> 5,6-EET + FAD + H2O  (cytosol)
   Genes: CYP3A43 or CYP2D6 or CYP3A5 or CYP2C18 or CYP2E1 or CYP19A1 or CYP1B1 or CYP2C9 or CYP2C8 or CYP1A1 or CYP1A2 or CYP3A4 or CYP3A7 or CYP2C19 or CYP4F11 or CYP4Z1 or CYP4F12 or CYP2B6 or CYP2F1 or CYP2A13 or CYP2A7 or CYP2A6

15. HMR_0944, EC 1.14.14.1
   arachidonate + FADH2 + O2 -> 5,6-EET + FAD + H2O  (endoplasmic reticulum)
   Genes: CYP3A43 or CYP2D6 or CYP3A5 or CYP2C18 or CYP2E1 or CYP19A1 or CYP1B1 or CYP2C9 or CYP2C8 or CYP1A1 or CYP1A2 or CYP3A4 or CYP3A7 or CYP2C19 or CYP4F11 or CYP4Z1 or CYP4F12 or CYP2B6 or CYP2F1 or CYP2A13 or CYP2A7 or CYP2A6

16. Unspecific Monooxygenase (HMR_0946), EC 1.14.14.1
   arachidonate + H+ + NADPH + O2 -> 8,9-EET + H2O + NADP+  (cytosol)
   Genes: CYP3A43 or CYP2D6 or CYP3A5 or CYP2C18 or CYP2E1 or CYP19A1 or CYP1B1 or CYP2C9 or CYP2C8 or CYP1A1 or CYP1A2 or CYP3A4 or CYP3A7 or CYP2C19 or CYP4F11 or CYP4Z1 or CYP4F12 or CYP2B6 or CYP2F1 or CYP2A13 or CYP2A7 or CYP2A6

17. HMR_0949, EC 3.3.2.9, 3.3.2.10
   8,9-EET + H2O -> 8,9-DHET  (cytosol)
   Genes: EPHX2 or EPHX1

18. HMR_0947, EC 1.14.14.1
   arachidonate + FADH2 + O2 -> 8,9-EET + FAD + H2O  (cytosol)
   Genes: CYP3A43 or CYP2D6 or CYP3A5 or CYP2C18 or CYP2E1 or CYP19A1 or CYP1B1 or CYP2C9 or CYP2C8 or CYP1A1 or CYP1A2 or CYP3A4 or CYP3A7 or CYP2C19 or CYP4F11 or CYP4Z1 or CYP4F12 or CYP2B6 or CYP2F1 or CYP2A13 or CYP2A7 or CYP2A6

19. HMR_0948, EC 1.14.14.1
   arachidonate + FADH2 + O2 -> 8,9-EET + FAD + H2O  (endoplasmic reticulum)
   Genes: CYP3A43 or CYP2D6 or CYP3A5 or CYP2C18 or CYP2E1 or CYP19A1 or CYP1B1 or CYP2C9 or CYP2C8 or CYP1A1 or CYP1A2 or CYP3A4 or CYP3A7 or CYP2C19 or CYP4F11 or CYP4Z1 or CYP4F12 or CYP2B6 or CYP2F1 or CYP2A13 or CYP2A7 or CYP2A6

20. HMR 0950 (HMR_0950), EC 1.14.14.1
   arachidonate + H+ + NADPH + O2 -> 11,12-EET + H2O + NADP+  (cytosol)
   Genes: CYP3A43 or CYP2D6 or CYP3A5 or CYP2C18 or CYP2E1 or CYP19A1 or CYP1B1 or CYP2C9 or CYP2C8 or CYP1A1 or CYP1A2 or CYP3A4 or CYP3A7 or CYP2C19 or CYP4F11 or CYP4Z1 or CYP4F12 or CYP2B6 or CYP2F1 or CYP2A13 or CYP2A7 or CYP2A6

21. HMR_0953, EC 3.3.2.9, 3.3.2.10
   11,12-EET + H2O -> 11,12-DHET  (cytosol)
   Genes: EPHX2 or EPHX1

22. HMR_1065, EC 1.1.1.35, 1.3.3.6, 2.3.1.154, 2.3.1.16, 3.1.2.2, 4.2.1.17, 5.1.99.4, 6.2.1.-
   11,12-EET + ATP + CoA + H+ + 2 H2O + NAD+ + O2 -> 9,10-epoxy-(6Z,12Z)-octadecadienoic acid + acetyl-CoA + AMP + H2O2 + NADH + PPi  (cytosol)
   Genes: ACAA1 or HSD17B10 or HADHA or ACOX3 or ACOT7 or ACOT8 or ACOT2 or ECHS1 or SLC27A1 or HSD17B4 or BAAT or HADHB or HADH or SLC27A2 or SLC27A3 or AASDH or ACOX1 or ACSF2 or SLC27A4 or ACAA2 or ACSF3 or ACOT4 or ACOT1 or AMACR

23. HMR_1066, EC 1.1.1.35, 1.3.3.6, 2.3.1.154, 2.3.1.16, 3.1.2.2, 4.2.1.17, 5.1.99.4, 6.2.1.-
   9,10-epoxy-(6Z,12Z)-octadecadienoic acid + ATP + CoA + 2 H2O + NAD+ + O2 -> 7,8-epoxy-(4Z,10Z)-hexadecadienoic acid + acetyl-CoA + AMP + H+ + H2O2 + NADH + PPi  (cytosol)
   Genes: ACAA1 or HSD17B10 or HADHA or ACOX3 or ACOT7 or ACOT8 or ACOT2 or ECHS1 or SLC27A1 or HSD17B4 or BAAT or HADHB or HADH or SLC27A2 or SLC27A3 or AASDH or ACOX1 or ACSF2 or SLC27A4 or ACAA2 or ACSF3 or ACOT4 or ACOT1 or AMACR

24. HMR_1067, EC 1.1.1.35, 1.3.3.6, 2.3.1.154, 2.3.1.16, 3.1.2.2, 4.2.1.17, 5.1.99.4, 6.2.1.-
   7,8-epoxy-(4Z,10Z)-hexadecadienoic acid + ATP + CoA + H+ + 2 H2O + NAD+ + O2 -> 5,6-epoxy-(8Z)-tetradecenoic acid + acetyl-CoA + AMP + H2O2 + NADH + PPi  (cytosol)
   Genes: ACAA1 or HSD17B10 or HADHA or ACOX3 or ACOT7 or ACOT8 or ACOT2 or ECHS1 or SLC27A1 or HSD17B4 or BAAT or HADHB or HADH or SLC27A2 or SLC27A3 or AASDH or ACOX1 or ACSF2 or SLC27A4 or ACAA2 or ACSF3 or ACOT4 or ACOT1 or AMACR

25. HMR_0951, EC 1.14.14.1
   arachidonate + FADH2 + O2 -> 11,12-EET + FAD + H2O  (cytosol)
   Genes: CYP3A43 or CYP2D6 or CYP3A5 or CYP2C18 or CYP2E1 or CYP19A1 or CYP1B1 or CYP2C9 or CYP2C8 or CYP1A1 or CYP1A2 or CYP3A4 or CYP3A7 or CYP2C19 or CYP4F11 or CYP4Z1 or CYP4F12 or CYP2B6 or CYP2F1 or CYP2A13 or CYP2A7 or CYP2A6

26. HMR 0954 (HMR_0954), EC 1.14.14.1
   arachidonate + H+ + NADPH + O2 -> 14,15-EET + H2O + NADP+  (cytosol)
   Genes: CYP3A43 or CYP2D6 or CYP3A5 or CYP2C18 or CYP2E1 or CYP19A1 or CYP1B1 or CYP2C9 or CYP2C8 or CYP1A1 or CYP1A2 or CYP3A4 or CYP3A7 or CYP2C19 or CYP4F11 or CYP4Z1 or CYP4F12 or CYP2B6 or CYP2F1 or CYP2A13 or CYP2A7 or CYP2A6

27. HMR_0957, EC 3.3.2.9, 3.3.2.10
   14,15-EET + H2O -> 14,15-DHET  (cytosol)
   Genes: EPHX2 or EPHX1

28. HMR_1068, EC 1.1.1.35, 1.3.3.6, 2.3.1.154, 2.3.1.16, 3.1.2.2, 4.2.1.17, 5.1.99.4, 6.2.1.-
   14,15-EET + ATP + CoA + H+ + 2 H2O + NAD+ + O2 -> 12,13-epoxy-(6Z,9Z)-octadecadienoic acid + acetyl-CoA + AMP + H2O2 + NADH + PPi  (cytosol)
   Genes: ACAA1 or HSD17B10 or HADHA or ACOX3 or ACOT7 or ACOT8 or ACOT2 or ECHS1 or SLC27A1 or HSD17B4 or BAAT or HADHB or HADH or SLC27A2 or SLC27A3 or AASDH or ACOX1 or ACSF2 or SLC27A4 or ACAA2 or ACSF3 or ACOT4 or ACOT1 or AMACR

29. HMR_1069, EC 1.1.1.35, 1.3.3.6, 2.3.1.154, 2.3.1.16, 3.1.2.2, 4.2.1.17, 5.1.99.4, 6.2.1.-
   12,13-epoxy-(6Z,9Z)-octadecadienoic acid + ATP + CoA + 2 H2O + NAD+ + O2 -> 10,11-epoxy-(4Z,7Z)-hexadecadienoic acid + acetyl-CoA + AMP + H+ + H2O2 + NADH + PPi  (cytosol)
   Genes: ACAA1 or HSD17B10 or HADHA or ACOX3 or ACOT7 or ACOT8 or ACOT2 or ECHS1 or SLC27A1 or HSD17B4 or BAAT or HADHB or HADH or SLC27A2 or SLC27A3 or AASDH or ACOX1 or ACSF2 or SLC27A4 or ACAA2 or ACSF3 or ACOT4 or ACOT1 or AMACR

30. HMR_1070, EC 1.1.1.35, 1.3.3.6, 2.3.1.154, 2.3.1.16, 3.1.2.2, 4.2.1.17, 5.1.99.4, 6.2.1.-
   10,11-epoxy-(4Z,7Z)-hexadecadienoic acid + ATP + CoA + H+ + 2 H2O + NAD+ + O2 -> 8,9-epoxy-(5Z)-tetradecenoic acid + acetyl-CoA + AMP + H2O2 + NADH + PPi  (cytosol)
   Genes: ACAA1 or HSD17B10 or HADHA or ACOX3 or ACOT7 or ACOT8 or ACOT2 or ECHS1 or SLC27A1 or HSD17B4 or BAAT or HADHB or HADH or SLC27A2 or SLC27A3 or AASDH or ACOX1 or ACSF2 or SLC27A4 or ACAA2 or ACSF3 or ACOT4 or ACOT1 or AMACR

31. HMR_0955, EC 1.14.14.1
   arachidonate + FADH2 + O2 -> 14,15-EET + FAD + H2O  (cytosol)
   Genes: CYP3A43 or CYP2D6 or CYP3A5 or CYP2C18 or CYP2E1 or CYP19A1 or CYP1B1 or CYP2C9 or CYP2C8 or CYP1A1 or CYP1A2 or CYP3A4 or CYP3A7 or CYP2C19 or CYP4F11 or CYP4Z1 or CYP4F12 or CYP2B6 or CYP2F1 or CYP2A13 or CYP2A7 or CYP2A6

32. HMR_0956, EC 1.14.14.1
   arachidonate + FADH2 + O2 -> 14,15-EET + FAD + H2O  (endoplasmic reticulum)
   Genes: CYP3A43 or CYP2D6 or CYP3A5 or CYP2C18 or CYP2E1 or CYP19A1 or CYP1B1 or CYP2C9 or CYP2C8 or CYP1A1 or CYP1A2 or CYP3A4 or CYP3A7 or CYP2C19 or CYP4F11 or CYP4Z1 or CYP4F12 or CYP2B6 or CYP2F1 or CYP2A13 or CYP2A7 or CYP2A6

33. HMR_0958, EC 1.13.11.34
   arachidonate + O2 -> 5(S)-HPETE  (cytosol)
   Genes: ALOX5

34. HMR_0959, EC 1.13.11.34
   5(S)-HPETE -> H2O + leukotriene A4  (cytosol)
   Genes: ALOX5

35. Glutathione Peroxidase (HMR_0960), EC 1.11.1.9
   5(S)-HPETE + 2 GSH -> 5(S)-HETE + GSSG + H2O  (cytosol)
   Genes: GPX7 or PRDX6 or GPX4 or GPX2 or GPX6 or GPX3 or GPX5 or GPX1

36. HMR_0961, EC 1.13.11.31
   5(S)-HETE + 2 H+ + O2 -> H2O + leukotriene B4  (cytosol)
   Genes: ALOX12

37. HMR_0969, EC 1.14.13.30
   5(S)-HETE + H+ + NADPH + O2 -> 20-hydroxy-5S-HETE + H2O + NADP+  (cytosol)
   Genes: CYP4F11 or CYP4F2

38. HMR_0971, EC 1.13.11.34
   5(S)-HETE + 2 H+ + O2 -> 5,15-DiHETE + H2O  (cytosol)
   Genes: ALOX5

39. HMR_0973, EC 1.1.1.184
   5(S)-HETE + NADP+ <-> 5-oxo-ETE + H+ + NADPH  (cytosol)
   Genes: DHRS4 or CBR1 or CBR3

40. HMR_0976, EC 1.13.11.31
   5-oxo-ETE + 2 H+ + O2 -> 5-oxo-12-HETE + H2O  (cytosol)
   Genes: ALOX12

41. HMR 0979 (HMR_0979)
   5-oxo-12-HETE <-> 5-oxo-6-trans-LTB4  (cytosol)

42. Carbonyl Reductase (NADPH) (HMR_0980), EC 1.1.1.184
   5,12-DiHETE + NADP+ <-> 5-oxo-12-HETE + H+ + NADPH  (cytosol)
   Genes: DHRS4 or CBR1 or CBR3

43. HMR_0988, EC 1.11.1.9
   15(S)-HETE + GSSG + H2O <-> 15(S)-HPETE + 2 GSH  (cytosol)
   Genes: GPX7 or PRDX6 or GPX4 or GPX2 or GPX6 or GPX3 or GPX5 or GPX1

44. HMR_0991, EC 1.14.14.1
   15(S)-HPETE <-> 15H-11,12-EETA  (cytosol)
   Genes: CYP3A43 or CYP2D6 or CYP3A5 or CYP2C18 or CYP2E1 or CYP19A1 or CYP1B1 or CYP2C9 or CYP2C8 or CYP1A1 or CYP1A2 or CYP3A4 or CYP3A7 or CYP2C19 or CYP4F11 or CYP4Z1 or CYP4F12 or CYP2B6 or CYP2F1 or CYP2A13 or CYP2A7 or CYP2A6

45. HMR_0992, EC 1.14.14.1
   11,12,15-THETA <-> 15H-11,12-EETA + H2O  (cytosol)
   Genes: CYP3A43 or CYP2D6 or CYP3A5 or CYP2C18 or CYP2E1 or CYP19A1 or CYP1B1 or CYP2C9 or CYP2C8 or CYP1A1 or CYP1A2 or CYP3A4 or CYP3A7 or CYP2C19 or CYP4F11 or CYP4Z1 or CYP4F12 or CYP2B6 or CYP2F1 or CYP2A13 or CYP2A7 or CYP2A6

46. HMR_0993, EC 1.14.14.1
   11h-14,15-EETA <-> 15(S)-HPETE  (cytosol)
   Genes: CYP3A43 or CYP2D6 or CYP3A5 or CYP2C18 or CYP2E1 or CYP19A1 or CYP1B1 or CYP2C9 or CYP2C8 or CYP1A1 or CYP1A2 or CYP3A4 or CYP3A7 or CYP2C19 or CYP4F11 or CYP4Z1 or CYP4F12 or CYP2B6 or CYP2F1 or CYP2A13 or CYP2A7 or CYP2A6

47. HMR_1010, EC 1.13.11.31
   14,15-DiHETE <-> 15(S)-HPETE  (cytosol)
   Genes: ALOX12

48. HMR_1015, EC 1.13.11.34
   15(S)-HPETE + O2 -> 5,6-epoxytetraene + H2O2  (cytosol)
   Genes: ALOX5

49. HMR_1020, EC 3.3.2.9, 3.3.2.10
   5,6-epoxytetraene + H2O <-> lipoxin B4  (cytosol)
   Genes: EPHX2 or EPHX1

50. HMR_1025, EC 3.3.2.9, 3.3.2.10
   5,6-epoxytetraene + H2O <-> lipoxin A4  (cytosol)
   Genes: EPHX2 or EPHX1

51. Arachidonate 12-Lipoxygenase (HMR_1037), EC 1.13.11.31
   12(S)-HPETE + 2 GSH -> 12(S)-HETE + GSSG + H2O  (cytosol)
   Genes: ALOX12

52. HMR_1040
   12(S)-HETE + NADP+ -> 12-oxoETE + H+ + NADPH  (cytosol)

53. HMR_1071, EC 1.14.13.30
   12(S)-HETE + H+ + NADPH + O2 -> 12,20-diHETE + H2O + NADP+  (cytosol)
   Genes: CYP4F11 or CYP4F2

54. HMR_1073, EC 1.13.11.31
   12(S)-HETE + 2 H+ + O2 -> 11,12-dihydroxy-(5E,7E,9E,14Z)-eicosatetraenoate + H2O  (cytosol)
   Genes: ALOX12

55. HMR_1074, EC 1.3.1.-
   12(S)-HETE + H+ + NADH <-> 12-hetre + NAD+  (cytosol)
   Genes: PTGR1 or HSD17B12

56. HMR_1075, EC 1.13.11.34
   12(S)-HETE + 2 H+ + O2 -> H2O + leukotriene B4  (cytosol)
   Genes: ALOX5

57. HMR_1050, EC 2.5.1.18
   GSH + hepoxilin A3 <-> hepoxilin A3-c  (cytosol)
   Genes: MGST1 or GSTO2 or GSTP1 or MGST2 or GSTZ1 or GSTM1 or GSTM5 or PTGES or GSTO1 or HPGDS or GSTM4 or GSTA3 or GSTA5 or GSTK1 or GSTM2 or GSTA1 or GSTA2

58. HMR_1063, EC 1.13.11.31
   8(S)-HPETE + 2 GSH -> 8(S)-HETE + GSSG + H2O  (cytosol)
   Genes: ALOX12

59. Glutathione Peroxidase (HMR_0963), EC 1.11.1.9
   5(S)-HPETE + 2 GSH -> 5(S)-HETE + GSSG + H2O  (mitochondrion)
   Genes: GPX7 or PRDX6 or GPX4 or GPX2 or GPX6 or GPX3 or GPX5 or GPX1

60. HMR_0964, EC 1.13.11.31
   5(S)-HETE + 2 H+ + O2 -> H2O + leukotriene B4  (mitochondrion)
   Genes: ALOX12

61. HMR_0967, EC 1.13.11.31
   5(S)-HETE + 2 H+ + O2 -> H2O + leukotriene B4  (endoplasmic reticulum)
   Genes: ALOX12

62. Leukotriene-B4 20-Monooxygenase (HMR_0981), EC 1.14.13.30
   5,12-DiHETE + H+ + NADPH + O2 -> 5,12,20-TriHETE + H2O + NADP+  (cytosol)
   Genes: CYP4F11 or CYP4F2

63. HMR_0983, EC 1.13.11.33
   arachidonate + O2 -> 15(S)-HPETE  (cytosol)
   Genes: ALOX15

64. Arachidonate 15-Lipoxygenase (HMR_0985), EC 1.13.11.33
   arachidonate + O2 -> 15(S)-HPETE  (nucleus)
   Genes: ALOX15

65. HMR_1011, EC 1.13.11.31
   14,15-DiHETE <-> 15(S)-HPETE  (nucleus)
   Genes: ALOX12

66. HMR_1016, EC 1.13.11.34
   15(S)-HPETE + O2 -> 5,6-epoxytetraene + H2O2  (nucleus)
   Genes: ALOX5

67. HMR_1021, EC 3.3.2.9, 3.3.2.10
   5,6-epoxytetraene + H2O <-> lipoxin B4  (nucleus)
   Genes: EPHX2 or EPHX1

68. HMR_1026, EC 3.3.2.9, 3.3.2.10
   5,6-epoxytetraene + H2O <-> lipoxin A4  (nucleus)
   Genes: EPHX2 or EPHX1

69. Arachidonate 15-Lipoxygenase (HMR_0986), EC 1.13.11.33
   arachidonate + O2 -> 15(S)-HPETE  (endoplasmic reticulum)
   Genes: ALOX15

70. HMR_1017, EC 1.13.11.34
   15(S)-HPETE + O2 -> 5,6-epoxytetraene + H2O2  (endoplasmic reticulum)
   Genes: ALOX5

71. HMR_1022, EC 3.3.2.9, 3.3.2.10
   5,6-epoxytetraene + H2O <-> lipoxin B4  (endoplasmic reticulum)
   Genes: EPHX2 or EPHX1

72. HMR_1027, EC 3.3.2.9, 3.3.2.10
   5,6-epoxytetraene + H2O <-> lipoxin A4  (endoplasmic reticulum)
   Genes: EPHX2 or EPHX1

73. HMR_0989, EC 1.1.1.232
   15(S)-HETE + NADP+ -> 15-oxoETE + H+ + NADPH  (cytosol)

74. HMR_0990, EC 1.1.1.232
   15(S)-HETE + NAD+ -> 15-oxoETE + H+ + NADH  (cytosol)

75. HMR_0994, EC 1.14.14.1
   11,14,15-THETA <-> 11h-14,15-EETA + H2O  (cytosol)
   Genes: CYP3A43 or CYP2D6 or CYP3A5 or CYP2C18 or CYP2E1 or CYP19A1 or CYP1B1 or CYP2C9 or CYP2C8 or CYP1A1 or CYP1A2 or CYP3A4 or CYP3A7 or CYP2C19 or CYP4F11 or CYP4Z1 or CYP4F12 or CYP2B6 or CYP2F1 or CYP2A13 or CYP2A7 or CYP2A6

76. HMR_0995, EC 1.14.99.1
   arachidonate + H+ + NADPH + O2 -> 15(R)-HETE + H2O + NADP+  (cytosol)
   Genes: PTGS2 or PTGS1

77. HMR_0998, EC 1.13.11.34
   15(R)-HETE + O2 -> (5S,6S)-epoxy-(15R)-hydroxy-ETE + H2O  (cytosol)
   Genes: ALOX5

78. HMR_1002, EC 3.3.2.9, 3.3.2.10
   (5S,6S)-epoxy-(15R)-hydroxy-ETE + H2O <-> 15-epi-lipoxin A4  (cytosol)
   Genes: EPHX2 or EPHX1

79. HMR_1006, EC 3.3.2.9, 3.3.2.10
   (5S,6S)-epoxy-(15R)-hydroxy-ETE + H2O <-> 15-epi-lipoxin B4  (cytosol)
   Genes: EPHX2 or EPHX1

80. HMR_0997, EC 1.14.99.1
   arachidonate + H+ + NADPH + O2 -> 15(R)-HETE + H2O + NADP+  (endoplasmic reticulum)
   Genes: PTGS2 or PTGS1

81. HMR_1000, EC 1.13.11.34
   15(R)-HETE + O2 -> (5S,6S)-epoxy-(15R)-hydroxy-ETE + H2O  (endoplasmic reticulum)
   Genes: ALOX5

82. HMR_1004, EC 3.3.2.9, 3.3.2.10
   (5S,6S)-epoxy-(15R)-hydroxy-ETE + H2O <-> 15-epi-lipoxin A4  (endoplasmic reticulum)
   Genes: EPHX2 or EPHX1

83. HMR_1008, EC 3.3.2.9, 3.3.2.10
   (5S,6S)-epoxy-(15R)-hydroxy-ETE + H2O <-> 15-epi-lipoxin B4  (endoplasmic reticulum)
   Genes: EPHX2 or EPHX1

84. HMR_1013, EC 1.13.11.34
   14,15-DiHETE + 2 H+ + O2 -> H2O + lipoxin B4  (cytosol)
   Genes: ALOX5

85. HMR_1014, EC 1.13.11.34
   14,15-DiHETE + 2 H+ + O2 -> H2O + lipoxin B4  (nucleus)
   Genes: ALOX5

86. HMR_1029, EC 1.13.11.31
   arachidonate + O2 -> 12(S)-HPETE  (cytosol)
   Genes: ALOX12

87. HMR_1041, EC 5.4.4.-
   12(S)-HPETE <-> hepoxilin B3  (cytosol)

88. HMR_1042
   H2O + hepoxilin B3 <-> trioxilin B3  (cytosol)

89. HMR_1043, EC 1.11.1.9
   12(S)-HPETE <-> hepoxilin A3  (cytosol)
   Genes: GPX7 or PRDX6 or GPX4 or GPX2 or GPX6 or GPX3 or GPX5 or GPX1

90. HMR_1055, EC 3.3.2.9, 3.3.2.10
   H2O + hepoxilin A3 <-> trioxilin A3  (cytosol)
   Genes: EPHX2 or EPHX1

91. HMR_1059, EC 1.14.13.30
   H+ + hepoxilin A3 + NADPH + O2 -> 20-OH-hepoxilin A3 + H2O + NADP+  (cytosol)
   Genes: CYP4F11 or CYP4F2

92. Arachidonate:Oxygen 12-Oxidoreductase (HMR_1030), EC 1.13.11.31
   arachidonate + O2 -> 12(S)-HPETE  (compartment s)
   Genes: ALOX12

93. HMR_1045, EC 1.11.1.9
   12(S)-HPETE <-> hepoxilin A3  (compartment s)
   Genes: GPX7 or PRDX6 or GPX4 or GPX2 or GPX6 or GPX3 or GPX5 or GPX1

94. Arachidonate:Oxygen 12-Oxidoreductase (HMR_1033), EC 1.13.11.31
   arachidonate + O2 -> 12(S)-HPETE  (endoplasmic reticulum)
   Genes: ALOX12

95. Arachidonate 12-Lipoxygenase (HMR_1039), EC 1.13.11.31
   12(S)-HPETE + 2 GSH -> 12(S)-HETE + GSSG + H2O  (endoplasmic reticulum)
   Genes: ALOX12

96. HMR_1072, EC 1.14.13.30
   12(S)-HETE + H+ + NADPH + O2 -> 12,20-diHETE + H2O + NADP+  (endoplasmic reticulum)
   Genes: CYP4F11 or CYP4F2

97. Arachidonate 5-Lipoxygenase (HMR_1077), EC 1.13.11.34
   12(S)-HETE + 2 H+ + O2 -> H2O + leukotriene B4  (endoplasmic reticulum)
   Genes: ALOX5

98. HMR_1049, EC 1.11.1.9
   12(S)-HPETE <-> hepoxilin A3  (endoplasmic reticulum)
   Genes: GPX7 or PRDX6 or GPX4 or GPX2 or GPX6 or GPX3 or GPX5 or GPX1

99. HMR_1053, EC 2.5.1.18
   GSH + hepoxilin A3 <-> hepoxilin A3-c  (endoplasmic reticulum)
   Genes: MGST1 or GSTO2 or GSTP1 or MGST2 or GSTZ1 or GSTM1 or GSTM5 or PTGES or GSTO1 or HPGDS or GSTM4 or GSTA3 or GSTA5 or GSTK1 or GSTM2 or GSTA1 or GSTA2

100. HMR_1057, EC 3.3.2.9, 3.3.2.10
   H2O + hepoxilin A3 <-> trioxilin A3  (endoplasmic reticulum)
   Genes: EPHX2 or EPHX1

101. HMR_1061, EC 1.14.13.30
   H+ + hepoxilin A3 + NADPH + O2 -> 20-OH-hepoxilin A3 + H2O + NADP+  (endoplasmic reticulum)
   Genes: CYP4F11 or CYP4F2

102. HMR_1062, EC 1.13.11.31
   arachidonate + O2 -> 8(S)-HPETE  (cytosol)
   Genes: ALOX12

103. HMR_1064, EC 1.13.11.31
   arachidonate + O2 -> (11R)-HPETE  (cytosol)
   Genes: ALOX12

104. HMR_1079, EC 3.5.1.99
   arachidonate + glycerol + 4 H+ -> 2 H2O + noladin-ether  (cytosol)
   Genes: FAAH

105. HMR_3015, EC 3.1.2.2, 3.1.2.22
   arachidonyl-CoA + H2O -> arachidonate + CoA  (compartment p)
   Genes: ACOT7 or ACOT2 or PPT1 or BAAT or ACOT4 or ACOT1 or PPT2

106. Arachidonate 15-Lipoxygenase (HMR_0987), EC 1.13.11.33
   arachidonate + O2 -> 15(S)-HPETE  (compartment p)
   Genes: ALOX15

107. HMR_1018, EC 1.13.11.34
   15(S)-HPETE + O2 -> 5,6-epoxytetraene + H2O2  (compartment p)
   Genes: ALOX5

108. HMR_1023, EC 3.3.2.9, 3.3.2.10
   5,6-epoxytetraene + H2O <-> lipoxin B4  (compartment p)
   Genes: EPHX2 or EPHX1

109. HMR_1028, EC 3.3.2.9, 3.3.2.10
   5,6-epoxytetraene + H2O <-> lipoxin A4  (compartment p)
   Genes: EPHX2 or EPHX1

110. HMR_0996, EC 1.14.99.1
   arachidonate + H+ + NADPH + O2 -> 15(R)-HETE + H2O + NADP+  (compartment p)
   Genes: PTGS2 or PTGS1

111. HMR_0999, EC 1.13.11.34
   15(R)-HETE + O2 -> (5S,6S)-epoxy-(15R)-hydroxy-ETE + H2O  (compartment p)
   Genes: ALOX5

112. HMR_1003, EC 3.3.2.9, 3.3.2.10
   (5S,6S)-epoxy-(15R)-hydroxy-ETE + H2O <-> 15-epi-lipoxin A4  (compartment p)
   Genes: EPHX2 or EPHX1

113. HMR_1007, EC 3.3.2.9, 3.3.2.10
   (5S,6S)-epoxy-(15R)-hydroxy-ETE + H2O <-> 15-epi-lipoxin B4  (compartment p)
   Genes: EPHX2 or EPHX1

114. HMR_1034, EC 1.13.11.31
   arachidonate + O2 -> 12(S)-HPETE  (compartment p)
   Genes: ALOX12

115. HMR_1048, EC 1.11.1.9
   12(S)-HPETE <-> hepoxilin A3  (compartment p)
   Genes: GPX7 or PRDX6 or GPX4 or GPX2 or GPX6 or GPX3 or GPX5 or GPX1

116. HMR_1054, EC 2.5.1.18
   GSH + hepoxilin A3 <-> hepoxilin A3-c  (compartment p)
   Genes: MGST1 or GSTO2 or GSTP1 or MGST2 or GSTZ1 or GSTM1 or GSTM5 or PTGES or GSTO1 or HPGDS or GSTM4 or GSTA3 or GSTA5 or GSTK1 or GSTM2 or GSTA1 or GSTA2

117. HMR_1058, EC 3.3.2.9, 3.3.2.10
   H2O + hepoxilin A3 <-> trioxilin A3  (compartment p)
   Genes: EPHX2 or EPHX1